1307.4627 (emmamglass/Bacterial_Pathogens_GENRE_Database): D-Glutamine and D-glutamate metabolism
Organism: Streptococcus suis
3 reactions and 4 genes.
The model file names no subsystems; reactions are grouped by the subsystem or pathway that their identifiers have in BiGG, VMH, KEGG or MetaCyc, so a group may be only a fragment of its pathway.
Identifiers like srp:SSUST1_1607 are KEGG genes, often of other species, which seem to stand in for this genome's matching genes.

1. UDP-N-acetylmuramate:L-alanine ligase (ADP-forming) (rxn02286_c), EC 6.3.2.8
   UDP-MurNAc + ATP + L-Alanine => UDP-N-acetylmuramoyl-L-alanine + ADP + Phosphate + H+  (cytosol)
   Genes: srp:SSUST1_1607 or metz:METMT2_0819

2. UDP-N-acetylmuramoyl-L-alanine:D-glutamate ligase(ADP-forming) (rxn02008_c), EC 6.3.2.9
   UDP-N-acetylmuramoyl-L-alanine + ATP + D-Glutamate => UDP-N-acetylmuramoyl-L-alanyl-D-glutamate + ADP + Phosphate + H+  (cytosol)
   Genes: sst:SSUST3_0499

3. Glutamate Racemase (rxn00193_c), EC 5.1.1.3
   L-Glutamate <=> D-Glutamate  (cytosol)
   Genes: sst:SSUST3_1551

Genes: srp:SSUST1_1607, metz:METMT2_0819, sst:SSUST3_1551, sst:SSUST3_0499